Alternate Carbon and Nitrogen source, Amines and Polyamines Metabolism in an organism or community that the file does not name
Subsystem of carve_LBmedium_Btheta (inestm28/BioinformaticsDissertation2022), a genome-scale metabolic model of an organism or community that the file does not name. It holds 5 reactions and 1 gene.
The model file names no subsystems; reactions are grouped by the subsystem or pathway that their identifiers have in BiGG, VMH, KEGG or MetaCyc, so a group may be only a fragment of its pathway.

- Choline sulfate + H2O => Choline + H+ + Sulfate in the cytosol. CHOLINE-SULFATASE-RXN (EC 3.1.6.6), encoded by WP_158257889.1.
- L-Carnitine + NAD+ => 3 dehydrocarnitine + H+ + NADH in the cytosol. Carnitine 3 dehydrogenase, no gene assigned.
- 3 dehydrocarnitine + Succinyl-CoA => 3 dehydrocarnitine coenzyme A + Succinate in the cytosol. 3 oxoacid CoA transferase  Succinyl CoA dehydrocarnitine, no gene assigned.
- CoA + 3 dehydrocarnitine coenzyme A <=> Acetyl-CoA + Glycine betaine coenzyme A in the cytosol. Glycine betaine CoA C acetyltransferase, no gene assigned.
- Glycine betaine coenzyme A + H2O => CoA + Glycine betaine + H+ in the cytosol. Glycine betaine CoA thioesterase, no gene assigned.